One subsystem of NT5042 (franciscozorrilla/melanie_screen_GEMs), a genome-scale metabolic model of an organism or community that the file does not name: 14 reactions and 3 genes.
The model file names no subsystems; reactions are grouped by the subsystem or pathway that their identifiers have in BiGG, VMH, KEGG or MetaCyc, so a group may be only a fragment of its pathway.

reaction | equation | compartment | EC | gene rule | PMID
Fatty acid biosynthesis (n-C10:0) | Acetoacetyl-ACP + 11 H+ + 3 Malonyl-[acyl-carrier protein] + 8 NADPH => 3 Acyl carrier protein + 3 CO2 + Decanoyl-ACP (n-C10:0ACP) + 4 H2O + 8 NADP+ | cytosol | - | NC_014334_2_1894 | -
Fatty acid biosynthesis (n-C12:0) | Decanoyl-ACP (n-C10:0ACP) + 3 H+ + Malonyl-[acyl-carrier protein] + 2 NADPH => Acyl carrier protein + CO2 + Dodecanoyl-ACP (n-C12:0ACP) + H2O + 2 NADP+ | cytosol | - | NC_014334_2_1894 | -
Fatty acid biosynthesis (n-C14:0) | Dodecanoyl-ACP (n-C12:0ACP) + 3 H+ + Malonyl-[acyl-carrier protein] + 2 NADPH => Acyl carrier protein + CO2 + H2O + Myristoyl-ACP (n-C14:0ACP) + 2 NADP+ | cytosol | - | NC_014334_2_1894 | -
Fatty acid biosynthesis (n-C16:0) | 3 H+ + Malonyl-[acyl-carrier protein] + Myristoyl-ACP (n-C14:0ACP) + 2 NADPH => Acyl carrier protein + CO2 + H2O + 2 NADP+ + Palmitoyl-ACP (n-C16:0ACP) | cytosol | - | NC_014334_2_1894 | -
Fatty acid biosynthesis (n-C18:0) | 3 H+ + Malonyl-[acyl-carrier protein] + 2 NADPH + Palmitoyl-ACP (n-C16:0ACP) => Acyl carrier protein + CO2 + H2O + 2 NADP+ + Octadecanoyl-ACP (n-C18:0ACP) | cytosol | - | NC_014334_2_1894 | -
Fatty acid biosynthesis (n-C20:0) | 3 H+ + Malonyl-[acyl-carrier protein] + 2 NADPH + Octadecanoyl-ACP (n-C18:0ACP) => Acyl carrier protein + CO2 + H2O + 2 NADP+ + Eicosanoyl-ACP (n-C20:0) | cytosol | - | NC_014334_2_1894 | -
Fatty acid biosynthesis (n-C18:1) | 2 H+ + Malonyl-[acyl-carrier protein] + NADPH + Palmitoyl-ACP (n-C16:0ACP) => Acyl carrier protein + CO2 + H2O + NADP+ + Cis-octadec-11-enoyl-[acyl-carrier protein] (n-C18:1) | cytosol | - | NC_014334_2_1894 | -
KAS HP2 | 2 H+ + Malonyl-[acyl-carrier protein] + NADPH + Palmitoyl-ACP (n-C16:0ACP) => (R)-3-Hydroxyoctadecanoyl-[acyl-carrier protein] + Acyl carrier protein + CO2 + NADP+ | cytosol | - | NC_014334_2_1894 | -
Fatty acid biosynthesis (n-C16:1) | 2 H+ + Malonyl-[acyl-carrier protein] + Myristoyl-ACP (n-C14:0ACP) + NADPH => Acyl carrier protein + CO2 + H2O + Cis-hexadec-9-enoyl-[acyl-carrier protein] (n-C16:1) + NADP+ | cytosol | - | NC_014334_2_1894 | -
KAS HP | 2 H+ + Malonyl-[acyl-carrier protein] + Myristoyl-ACP (n-C14:0ACP) + NADPH => R-3-hydroxypalmitoyl-[acyl-carrier protein] + Acyl carrier protein + CO2 + NADP+ | cytosol | - | NC_014334_2_1894 | -
Fatty acid biosynthesis (n-C14:1) | Dodecanoyl-ACP (n-C12:0ACP) + 2 H+ + Malonyl-[acyl-carrier protein] + NADPH => Acyl carrier protein + CO2 + H2O + NADP+ + Cis-tetradec-7-enoyl-[acyl-carrier protein] (n-C14:1) | cytosol | - | NC_014334_2_1894 | -
B-ketoacyl synthetase (octadecanoate) | Acetyl-CoA + 23 H+ + 8 Malonyl-CoA + 16 NADPH => 8 CO2 + 9 CoA + 7 H2O + 16 NADP+ + Octadecanoate (n-C18:0) | cytosol | 2.3.1.41 | NC_014334_2_1898 or (NC_014334_2_1894 and NC_014334_2_1895 and NC_014334_2_1898) | -
B-ketoacyl synthetase (n-C18:1) | Acetyl-CoA + 22 H+ + 8 Malonyl-CoA + 15 NADPH => 8 CO2 + 9 CoA + 7 H2O + 15 NADP+ + Octadecenoate (n-C18:1) | cytosol | - | NC_014334_2_1898 or (NC_014334_2_1894 and NC_014334_2_1895 and NC_014334_2_1898) | -
B-ketoacyl synthetase (n-C16:1) | Acetyl-CoA + 19 H+ + 7 Malonyl-CoA + 13 NADPH => 7 CO2 + 8 CoA + 6 H2O + Hexadecenoate (n-C16:1) + 13 NADP+ | cytosol | - | NC_014334_2_1898 or (NC_014334_2_1894 and NC_014334_2_1895 and NC_014334_2_1898) | -

Subsystem: Fatty acid synthesis